A KEGG organism pathway
Organism: Paenarthrobacter sp. YJN-5 (Prokaryotes > Bacteria > Actinomycetota > Paenarthrobacter)
Derived from the reference map by orthology, which does not show that the pathway is active here.
Only part of this genome's gene assignments is listed here.

Reactions
- Links (R)-(+)-Citronellal and Citronellate. (R)-(+)-Citronellal + NAD+ + H2O <=> Citronellate + NADH + H+ (R08087, EC 1.2.1.-). Catalysed by citronellol/citronellal dehydrogenase: HMI59_14680.
- Links (S)-(-)-Citronellal and Citronellate. (S)-(-)-Citronellal + NAD+ + H2O <=> Citronellate + NADH + H+ (R08096, EC 1.2.1.-). Catalysed by citronellol/citronellal dehydrogenase: HMI59_14680.
- Links beta-Citronellol and (R)-(+)-Citronellal. beta-Citronellol + NAD+ <=> (R)-(+)-Citronellal + NADH + H+ (R10125, EC 1.1.1.-). Catalysed by citronellol/citronellal dehydrogenase: HMI59_14680.
- Links (-)-Citronellol and (S)-(-)-Citronellal. (-)-Citronellol + NAD+ <=> (S)-(-)-Citronellal + NADH + H+ (R10126, EC 1.1.1.-). Catalysed by citronellol/citronellal dehydrogenase: HMI59_14680.

This pathway is Pinene, camphor and geraniol degradation - Paenarthrobacter sp. YJN-5.
KEGG pathway payj00907
Class: Metabolism > Metabolism of terpenoids and polyketides
